Path2Models BMID000000142612: Glycine, serine and threonine metabolism
Organism: Neisseria meningitidis serogroup B (strain NZ-05/33)
19 reactions and 20 genes.
The model assigns no subsystems; reactions are grouped by the KEGG pathway of their KEGG reaction, so a group may be only a fragment of its pathway. Arrows are two-way because the pipeline did not curate directions.

- H(+) + 3-phospho-D-glycerate + ADP ⇌ D-glycerate + ATP in the intracellular. ATP:(R)-glycerate 3-phosphotransferase (EC 2.7.1.31), encoded by NMBNZ0533_1259. KEGG R01514.
- ATP + L-aspartate(1-) ⇌ 4-phosphonato-L-aspartic acid(2-) + ADP in the intracellular. ATP:L-aspartate 4-phosphotransferase (EC 2.7.2.4), encoded by NMBNZ0533_1476. KEGG R00480.
- H(+) + 4-phosphonato-L-aspartic acid(2-) + NADPH ⇌ L-aspartate 4-semialdehyde + NADP(+) + phosphate in the intracellular. L-Aspartate-4-semialdehyde:NADP+ oxidoreductase (phosphorylating) (EC 1.2.1.11), encoded by NMBNZ0533_2013. KEGG R02291.
- H(+) + NADH(2-) + L-aspartate 4-semialdehyde ⇌ L-homoserine zwitterion + NAD(+) in the intracellular. L-Homoserine:NAD+ oxidoreductase (EC 1.1.1.3), encoded by NMBNZ0533_1194. KEGG R01773.
- H(+) + O-phosphonato-L-homoserine(2-) + ADP ⇌ ATP + L-homoserine zwitterion in the intracellular. ATP:L-homoserine O-phosphotransferase (EC 2.7.1.39), encoded by NMBNZ0533_1961. KEGG R01771.
- H(+) + L-aspartate 4-semialdehyde + NADPH ⇌ L-homoserine zwitterion + NADP(+) in the intracellular. L-homoserine:NADP+ oxidoreductase (EC 1.1.1.3), encoded by NMBNZ0533_1194. KEGG R01775.
- H(+) + NADH(2-) + lipoylprotein ⇌ dihydrolipoylprotein + NAD(+) in the intracellular. dihydrolipoylprotein:NAD+ oxidoreductase (EC 1.8.1.4), encoded by NMBNZ0533_0997 or NMBNZ0533_1006 or NMBNZ0533_1331. KEGG R03815.
- NH4(+) + dihydrolipoylprotein + (6R)-5,10-methylenetetrahydrofolate ⇌ (6S)-5,6,7,8-tetrahydrofolate + S(8)-aminomethyldihydrolipoylprotein in the intracellular. S-aminomethyldihydrolipoylprotein:(6S)-tetrahydrofolate aminomethyltransferase (ammonia-forming) (EC 2.1.2.10), encoded by NMBNZ0533_0613 or NMBNZ0533_1080. KEGG R04125.
- CO(2) + S(8)-aminomethyldihydrolipoylprotein ⇌ glycine + lipoylprotein in the intracellular. glycine:lipoylprotein oxidoreductase (decarboxylating and acceptor-aminomethylating) (EC 1.4.4.2), encoded by NMBNZ0533_1654. KEGG R03425.
- (6R)-5,10-methylenetetrahydrofolate + H2O + glycine ⇌ L-serine + (6S)-5,6,7,8-tetrahydrofolate in the intracellular. 5,10-Methylenetetrahydrofolate:glycine hydroxymethyltransferase (EC 2.1.2.1), encoded by NMBNZ0533_1080 or NMBNZ0533_0613. KEGG R00945.
- H2O + O-phospho-L-serine ⇌ L-serine + phosphate in the intracellular. O-phospho-L-serine phosphohydrolase (EC 3.1.3.2, 3.1.3.26, 3.1.3.3, 3.1.3.8), encoded by NMBNZ0533_1029. KEGG R00582.
- NH4(+) + pyruvate ⇌ L-serine in the intracellular. L-serine ammonia-lyase (EC 4.2.1.13, 4.3.1.15, 4.3.1.17, 4.3.1.19), encoded by NMBNZ0533_0217 or NMBNZ0533_0927. KEGG R00220.
- H(+) + CMP + 3-sn-phosphatidyl-L-serine ⇌ a CDP-diacylglycerol + L-serine in the intracellular. CDP-diacylglycerol:L-serine 3-phosphatidyltransferase (EC 2.7.8.8), encoded by NMBNZ0533_1306. KEGG R01800.
- H2O + D-glyceraldehyde 3-phosphate + L-tryptophan zwitterion ⇌ L-serine + (1S,2R)-1-C-(indol-3-yl)glycerol 3-phosphate(2-) in the intracellular. L-serine hydro-lyase [adding 1-C-(indol-3-yl)glycerol 3-phosphate; L-tryptophan and glyceraldehyde-3-phosphate-forming] (EC 4.2.1.20), encoded by NMBNZ0533_0724 or NMBNZ0533_0746. KEGG R02722.
- L-serine + glyoxylate ⇌ glycine + 3-hydroxypyruvate in the intracellular. L-Serine:glyoxylate aminotransferase (EC 2.6.1.45), encoded by NMBNZ0533_1080. KEGG R00588.
- 2-oxoglutarate + O-phospho-L-serine ⇌ 3-phospho-hydroxypyruvate + L-glutamate in the intracellular. 3-Phosphoserine:2-oxoglutarate aminotransferase (EC 2.6.1.52), encoded by NMBNZ0533_1613. KEGG R04173.
- NH4(+) + 2-oxobutanoate ⇌ L-threonine zwitterion in the intracellular. L-threonine ammonia-lyase (2-oxobutanoate-forming) (EC 4.3.1.19), encoded by NMBNZ0533_0927. KEGG R00996.
- O-phosphonato-L-homoserine(2-) + H2O ⇌ L-threonine zwitterion + phosphate in the intracellular. O-phospho-L-homoserine phosphate-lyase (adding water;L-threonine-forming) (EC 4.2.3.1, 4.2.99.2), encoded by NMBNZ0533_1230. KEGG R01466.
- homocysteine zwitterion + betaine ⇌ N,N-dimethylglycine zwitterion + L-methionine zwitterion in the intracellular. Trimethylaminoacetate:L-homosysteine S-methyltransferase (EC 2.1.1.5), encoded by NMBNZ0533_0995. KEGG R02821.